AGORA 1.03 Actinomyces oris K20: Propanoate metabolism
Organism: Actinomyces oris K20
7 reactions and 11 genes.

1. 2-Hydroxybutyrate:NAD+ Oxidoreductase, EC 1.1.1.27
   2-Hydroxybutyrate + Nicotinamide adenine dinucleotide <=> 2-Oxobutanoate + proton + Nicotinamide adenine dinucleotide - reduced  (cytosol)
   Genes: g.27961.CDS.1472 or g.27961.CDS.1716

2. 2-Oxobutanoate formate lyase, EC 2.3.1, 2.3.1.54
   2-Oxobutanoate + Coenzyme A => Formate + Propanoyl-CoA  (cytosol)
   Genes: g.27961.CDS.2059 or g.27961.CDS.2154

3. Phosphate acetyltransferase, EC 2.3.1.222, 2.3.1.8
   hydrogenphosphate + Propanoyl-CoA => Coenzyme A + Propanoyl phosphate  (cytosol)
   Genes: g.27961.CDS.1356

4. Propionate kinase, EC 2.7.2.15
   ADP + Propanoyl phosphate <=> ATP + propionate  (cytosol)
   Genes: g.27961.CDS.1745

5. S 2 Methyl 3 oxopropanoyl CoA pyruvate carboxyltransferase
   (S)-methylmalonyl-CoA(5-) + pyruvate <=> Oxaloacetate + Propanoyl-CoA  (cytosol)
   Genes: g.27961.CDS.2118

6. Malonyl CoA pyruvate carboxytransferase
   Malonyl-CoA + pyruvate <=> Acetyl-CoA + Oxaloacetate  (cytosol)
   Genes: g.27961.CDS.2118

7. Acetoacetyl Coenzyme A:Acetate Coa-Transferase, EC 6.2.1.16
   acetoacetate + ATP + Coenzyme A => Acetoacetyl-CoA + AMP + Diphosphate  (cytosol)
   Genes: unknown gene and (g.27961.CDS.367 or g.27961.CDS.215 or g.27961.CDS.98 or g.27961.CDS.254)

Genes: g.27961.CDS.1472, g.27961.CDS.1716, g.27961.CDS.367, g.27961.CDS.215, g.27961.CDS.98, g.27961.CDS.254, g.27961.CDS.2118, g.27961.CDS.2059, g.27961.CDS.2154, g.27961.CDS.1745, g.27961.CDS.1356